Arginine and proline metabolism in an organism or community that the file does not name
Subsystem of SRR9220513.asm1 (Gibbons-Lab/2021_microbiome_course_data), a genome-scale metabolic model of an organism or community that the file does not name. It holds 33 reactions and 21 genes.
The model file names no subsystems; reactions are grouped by the subsystem or pathway that their identifiers have in BiGG, VMH, KEGG or MetaCyc, so a group may be only a fragment of its pathway.

- 4-Aminobutanal + H2O + NAD+ → 4-Aminobutanoate + 2 H+ + NADH in the cytosol. Aminobutyraldehyde dehydrogenase (EC 1.2.1.-, 1.2.1.19, 1.2.1.3), encoded by k141_159_20. Rhea 19105, 19106; KEGG R02549; MetaNetX MNXR95191.
- N2-Acetyl-L-ornithine + H2O → Acetate + Ornithine in the cytosol. Acetylornithine deacetylase (EC 3.5.1.14, 3.5.1.16), encoded by k141_116_21 or k141_31_84. Rhea 15941, 15942; KEGG R00669; MetaNetX MNXR95377.
- Carbamoyl phosphate + Ornithine ⇌ L-Citrulline + H+ + Phosphate in the cytosol. Ornithine carbamoyltransferase (EC 2.1.3.3), encoded by k141_105_36 or k141_118_11. Rhea 19513, 19514; KEGG R01398; MetaNetX MNXR102137.
- L-Aspartate + ATP + L-Citrulline → AMP + N(omega)-(L-Arginino)succinate + H+ + Diphosphate in the cytosol. Argininosuccinate synthase (EC 6.3.4.5), encoded by k141_124_20 or k141_124_21. Rhea 10932, 10933; KEGG R01954; MetaNetX MNXR138060.
- N(omega)-(L-Arginino)succinate ⇌ L-Arginine + Fumarate in the cytosol. Argininosuccinate lyase (EC 4.3.2.1), encoded by k141_124_20. Rhea 24020, 24021; KEGG R01086; MetaNetX MNXR138059.
- L-Arginine + Pyruvate ⇌ 2-Oxoarginine + L-Alanine in the cytosol. L Arginine pyruvate transaminase (EC 2.6.1.84), encoded by k141_14_29. Rhea 13833, 13834; KEGG R08197; MetaNetX MNXR96038.
- L-Citrulline + H+ + Phosphate → Carbamoyl phosphate + Ornithine in the cytosol. Ornithine carbamoyltransferase  catabolic, encoded by k141_105_36.
- H+ + Ornithine → CO2 + Putrescine in the cytosol. Ornithine Decarboxylase (EC 4.1.1.17), encoded by k141_164_7. Rhea 22964, 22965; KEGG R00670; MetaNetX MNXR102209.
- S-Adenosylmethioninamine + Putrescine → 5-Methylthioadenosine + H+ + Spermidine in the cytosol. Spermidine synthase (EC 2.5.1.16), no gene assigned. Rhea 12721, 12722; KEGG R01920; MetaNetX MNXR95860.
- 5-Methylthioadenosine + H2O → 5-Methylthio-D-ribose + Adenine in the cytosol. Methylthioadenosine nucleosidase (EC 3.2.2.16, 3.2.2.9), encoded by k141_172_2. Rhea 13617, 13618; KEGG R01401; MetaNetX MNXR101744.
- 5-Methylthio-D-ribose + ATP → 5-Methylthio-5-deoxy-D-ribose 1-phosphate + ADP + H+ in the cytosol. 5-methylthioribose kinase (EC 2.7.1.100), no gene assigned. Rhea 22312, 22313; KEGG R04143; MetaNetX MNXR101760.
- 5-Methylthio-5-deoxy-D-ribose 1-phosphate ⇌ 5-Methylthio-5-deoxy-D-ribulose 1-phosphate in the cytosol. 5-methylthioribose-1-phosphate isomerase (EC 5.3.1.23), no gene assigned. Rhea 19989, 19990; KEGG R04420; MetaNetX MNXR101759.
- 5-Methylthio-5-deoxy-D-ribulose 1-phosphate → 2,3-diketo-5-methylthio-1-phosphopentane + H2O in the cytosol. 5-Methylthio-5-deoxy-D-ribulose 1-phosphate dehydratase (EC 4.2.1.109), no gene assigned. Rhea 15549, 15550; KEGG R07392; MetaNetX MNXR125830.
- 2-Oxoglutarate + Ornithine ⇌ L-Glutamate 5-semialdehyde + L-Glutamate in the cytosol. Ornithine transaminase (EC 2.6.1.13), no gene assigned. Rhea 25160, 25161; KEGG R00667; MetaNetX MNXR102220.
- L-Glutamate 5-semialdehyde → 1-Pyrroline-5-carboxylate + H2O + H+ in the cytosol. L-glutamate 5-semialdehyde dehydratase (spontaneous), spontaneous (no gene). Rhea 28234, 28235; KEGG R03314; MetaNetX MNXR99897.
- 1-Pyrroline-5-carboxylate + 2 H+ + NADPH → NADP+ + L-Proline in the cytosol. Pyrroline-5-carboxylate reductase (EC 1.5.1.2), encoded by k141_52_13. Rhea 14109, 14110; KEGG R01251; MetaNetX MNXR102302.
- 1-Pyrroline-5-carboxylate + 2 H+ + NADH → NAD+ + L-Proline in the cytosol. Pyrroline-5-carboxylate reductase(nadh) (EC 1.5.1.2, 1.5.99.8), encoded by k141_52_13. Rhea 14105, 14106; KEGG R01248; MetaNetX MNXR102303.
- Acetyl-CoA + L-Glutamate → N-Acetyl-L-glutamate + CoA + H+ in the cytosol. N-acetylglutamate synthase (EC 2.3.1.1), encoded by k141_2_8. Rhea 24292, 24293; KEGG R00259; MetaNetX MNXR95259.
- N2-Acetyl-L-ornithine + 2-Oxoglutarate ⇌ N-Acetyl-L-glutamate 5-semialdehyde + L-Glutamate in the cytosol. Acetylornithine transaminase (EC 2.6.1.11), no gene assigned. Rhea 18049, 18050; KEGG R02283; MetaNetX MNXR95388.
- N-Acetyl-L-glutamate 5-semialdehyde + H2O → Acetate + L-Glutamate 5-semialdehyde in the cytosol. N-acetylornithine deacetylase, encoded by k141_116_21. Rhea 30503, 30504; MetaNetX MNXR101860.
- ATP + L-Glutamate → ADP + L-Glutamate 5-phosphate in the cytosol. Glutamate 5-kinase (EC 2.7.2.11), encoded by k141_97_10 or k141_97_11. Rhea 14877, 14878; KEGG R00239; MetaNetX MNXR100277.
- L-Glutamate 5-phosphate + H+ + NADPH → L-Glutamate 5-semialdehyde + NADP+ + Phosphate in the cytosol. Glutamate-5-semialdehyde dehydrogenase (EC 1.2.1.41), encoded by k141_97_11. Rhea 19541, 19542; KEGG R03313; MetaNetX MNXR99896.
- L-Glutamate 5-phosphate + H+ + NADH → L-Glutamate 5-semialdehyde + NAD+ + Phosphate in the cytosol. Glutamate 5 semialdehyde dehydrogenase (EC 1.2.1.41), encoded by k141_97_11. MetaNetX MNXR99898.
- S-Adenosyl-L-methionine + H+ → S-Adenosylmethioninamine + CO2 in the cytosol. Adenosylmethionine decarboxylase (EC 4.1.1.50), no gene assigned. Rhea 15981, 15982; KEGG R00178; MetaNetX MNXR95455.
- 2 ATP + L-Glutamine + H2O + Bicarbonate → 2 ADP + Carbamoyl phosphate + L-Glutamate + 2 H+ + Phosphate in the cytosol. Carbamoyl-phosphate synthase (glutamine-hydrolysing) (EC 6.3.5.5), encoded by k141_118_10 or k141_118_11 or k141_118_8 or k141_118_9 or (k141_118_8 and k141_118_9). Rhea 18633, 18634; KEGG R00575; MetaNetX MNXR96485.
- L 1 Pyrroline 3 hydroxy 5 carboxylate + 2 H+ + NADH → Trans 4 Hydroxy L proline + NAD+ in the cytosol. L hydroxyproline reductase  NAD (EC 1.5.1.12, 1.5.1.2), encoded by k141_52_13. KEGG R03291; MetaNetX MNXR100698.
- L 1 Pyrroline 3 hydroxy 5 carboxylate + 2 H+ + NADPH ⇌ Trans 4 Hydroxy L proline + NADP+ in the cytosol. L hydroxyproline reductase  NADP (EC 1.5.1.12, 1.5.1.2), encoded by k141_52_13. KEGG R03293; MetaNetX MNXR100699.
- L 1 Pyrroline 3 hydroxy 5 carboxylate + NADH + 2 H+ → Trans 4 Hydroxy L proline + NAD+ in the cytosol. PY5CCR, encoded by k141_52_13.
- L 1 Pyrroline 3 hydroxy 5 carboxylate + NADPH + 2 H+ → Trans 4 Hydroxy L proline + NADP+ in the cytosol. PY5CCR2, encoded by k141_52_13.
- L 1 Pyrroline 3 hydroxy 5 carboxylate + 2 H2O + NADP+ → L erythro 4 Hydroxyglutamate + H+ + NADPH in the cytosol. PY5CDHE, no gene assigned.
- 2-Oxoglutarate + L erythro 4 Hydroxyglutamate → 4 Hydroxy 2 oxoglutarate + L-Glutamate in the cytosol. L erythro 4 Hydroxyglutamate2 oxoglutarate aminotransferase (EC 2.6.1.23), encoded by k141_146_50 or k141_14_29 or k141_164_15. MetaNetX MNXR97908.
- H2O + NAD+ + Succinic semialdehyde → 2 H+ + NADH + Succinate in the cytosol. Succinate-semialdehyde dehydrogenase (NAD) (EC 1.2.1.16, 1.2.1.24), encoded by k141_119_50 or k141_159_20 or k141_91_11. Rhea 13217, 13218; KEGG R00713; MetaNetX MNXR104540.
- H2O + NADP+ + Succinic semialdehyde → 2 H+ + NADPH + Succinate in the cytosol. Succinate-semialdehyde dehydrogenase (NADP) (EC 1.2.1.16, 1.2.1.79), encoded by k141_159_20 or k141_91_11. Rhea 13213, 13214; KEGG R00714; MetaNetX MNXR104541.

Genes: k141_159_20, k141_2_8, k141_116_21, k141_31_84, k141_124_20, k141_124_21, k141_14_29, k141_118_10, k141_118_11, k141_118_8, k141_118_9, k141_146_50, k141_164_15, k141_97_11, k141_97_10, k141_52_13, k141_172_2, k141_105_36, k141_164_7, k141_119_50, k141_91_11